Transport, ER membrane to vacuolar membrane in Yarrowia lipolytica CLIB122
Subsystem of blankName (JBiaggi/GECKO), a genome-scale metabolic model of Yarrowia lipolytica CLIB122. It holds 14 reactions.

- phosphatidate [endoplasmic reticulum membrane] → phosphatidate [vacuolar membrane]. phosphatidate transport, ER membrane-vacuolar membrane, no gene assigned.
- phosphatidate [vacuolar membrane] → phosphatidate [endoplasmic reticulum membrane]. phosphatidate transport, ER membrane-vacuolar membrane (reversible), no gene assigned.
- 1-phosphatidyl-1D-myo-inositol [endoplasmic reticulum membrane] → 1-phosphatidyl-1D-myo-inositol [vacuolar membrane]. 1-phosphatidyl-1D-myo-inositol transport, ER membrane-vacuolar membrane, no gene assigned.
- 1-phosphatidyl-1D-myo-inositol [vacuolar membrane] → 1-phosphatidyl-1D-myo-inositol [endoplasmic reticulum membrane]. 1-phosphatidyl-1D-myo-inositol transport, ER membrane-vacuolar membrane (reversible), no gene assigned.
- phosphatidyl-L-serine [endoplasmic reticulum membrane] → phosphatidyl-L-serine [vacuolar membrane]. phosphatidyl-L-serine transport, ER membrane-vacuolar membrane, no gene assigned.
- phosphatidyl-L-serine [vacuolar membrane] → phosphatidyl-L-serine [endoplasmic reticulum membrane]. phosphatidyl-L-serine transport, ER membrane-vacuolar membrane (reversible), no gene assigned.
- phosphatidylethanolamine [vacuolar membrane] → phosphatidylethanolamine [endoplasmic reticulum membrane]. phosphatidylethanolamine transport, vacuolar membrane-ER membrane, no gene assigned.
- phosphatidylethanolamine [endoplasmic reticulum membrane] → phosphatidylethanolamine [vacuolar membrane]. phosphatidylethanolamine transport, vacuolar membrane-ER membrane (reversible), no gene assigned.
- 1-phosphatidyl-1D-myo-inositol 3-phosphate [vacuolar membrane] → 1-phosphatidyl-1D-myo-inositol 3-phosphate [endoplasmic reticulum membrane]. 1-phosphatidyl-1D-myo-inositol 3-phosphate transport, vacuolar membrane-ER membrane, no gene assigned.
- 1-phosphatidyl-1D-myo-inositol 3-phosphate [endoplasmic reticulum membrane] → 1-phosphatidyl-1D-myo-inositol 3-phosphate [vacuolar membrane]. 1-phosphatidyl-1D-myo-inositol 3-phosphate transport, vacuolar membrane-ER membrane (reversible), no gene assigned.
- 1-phosphatidyl-1D-myo-inositol 3-phosphate [vacuolar membrane] → 1-phosphatidyl-1D-myo-inositol 3-phosphate [Golgi membrane]. 1-phosphatidyl-1D-myo-inositol 3-phosphate transport, vacuolar membrane-Golgi membrane, no gene assigned.
- 1-phosphatidyl-1D-myo-inositol 3-phosphate [Golgi membrane] → 1-phosphatidyl-1D-myo-inositol 3-phosphate [vacuolar membrane]. 1-phosphatidyl-1D-myo-inositol 3-phosphate transport, vacuolar membrane-Golgi membrane (reversible), no gene assigned.
- 1-phosphatidyl-1D-myo-inositol 3,5-bisphosphate [vacuolar membrane] → 1-phosphatidyl-1D-myo-inositol 3,5-bisphosphate [cell envelope]. 1-phosphatidyl-1D-myo-inositol 3,5-bisphosphate transport, vacuolar membrane-cell envelope, no gene assigned.
- 1-phosphatidyl-1D-myo-inositol 3,5-bisphosphate [cell envelope] → 1-phosphatidyl-1D-myo-inositol 3,5-bisphosphate [vacuolar membrane]. 1-phosphatidyl-1D-myo-inositol 3,5-bisphosphate transport, vacuolar membrane-cell envelope (reversible), no gene assigned.